Glycolysis / Gluconeogenesis in Firmicutes bacterium CAG:110 (metagenomic species pangenome msp_0312)
Subsystem of Gut microbiome atlas model msp_0312, a genome-scale metabolic model of Firmicutes bacterium CAG:110 (metagenomic species pangenome msp_0312). It holds 19 reactions.
The model file names no subsystems; reactions are grouped by the subsystem or pathway that their identifiers have in BiGG, VMH, KEGG or MetaCyc, so a group may be only a fragment of its pathway.

reaction | equation | compartment | EC | gene rule | PMID
ATP:oxaloacetate carboxy-lyase (transphosphorylating) | ATP + Oxaloacetate + H+ → ADP + CO2 + Phosphoenolpyruvate | cytosol | 4.1.1.49 | - | -
ATP:pyruvate O2-phosphotransferase | ADP + Phosphoenolpyruvate → ATP + Pyruvate | cytosol | 2.7.1.40 | - | -
pyruvate:thiamin diphosphate acetaldehydetransferase | Pyruvate + TPP + H+ → CO2 + 2-Hydroxyethyl-ThPP | cytosol | 1.2.4.1, 2.2.1.6, 4.1.1.1 | - | -
(S)-Lactate:NAD+ oxidoreductase | NADH + Pyruvate + H+ → NAD + L-Lactate | cytosol | 1.1.1.27 | - | -
pyruvate:ferredoxin 2-oxidoreductase (CoA-acetylating) | CoA + Pyruvate + 2 Oxidizedferredoxin → CO2 + Acetyl-CoA + 2 H+ + 2 Reducedferredoxin | cytosol | 1.2.7.1 | - | -
acetyl-CoA:enzyme N6-(dihydrolipoyl)lysine S-acetyltransferase | Acetyl-CoA + Dihydrolipoamide ⇌ CoA + S-Acetyldihydrolipoamide | cytosol | 2.3.1.12 | - | -
2-Phospho-D-glycerate hydro-lyase | 2-Phospho-D-glycerate ⇌ H2O + Phosphoenolpyruvate | cytosol | 4.2.1.11 | - | -
Ethanol:NAD+ oxidoreductase | NAD + Ethanol ⇌ NADH + H+ + Acetaldehyde | cytosol | 1.1.1.1, 1.1.1.71 | - | -
alpha-D-Glucose 1-phosphate 1,6-phosphomutase | Glucose-1-phosphate ⇌ D-glucose-6-phosphate | cytosol | 5.4.2.2, 5.4.2.5 | - | -
alpha-D-Glucose 6-phosphate ketol-isomerase | D-glucose-6-phosphate ⇌ beta-D-Glucose 6-phosphate | cytosol | 5.1.3.15, 5.3.1.9 | - | -
beta-D-Glucose 6-phosphate ketol-isomerase | beta-D-Glucose 6-phosphate ⇌ D-fructose-6-phosphate | cytosol | 5.3.1.9 | - | -
D-Glyceraldehyde-3-phosphate ketol-isomerase | Glyceraldehyde3-phosphate ⇌ Glycerone-phosphate | cytosol | 5.3.1.1 | - | -
D-Glyceraldehyde-3-phosphate:NAD+ oxidoreductase(phosphorylating) | NAD + Phosphate + Glyceraldehyde3-phosphate ⇌ NADH + 1,3-Bisphospho-D-glycerate | cytosol | 1.2.1.12, 1.2.1.13, 1.2.1.59 | - | -
ATP:3-phospho-D-glycerate 1-phosphotransferase | ADP + 1,3-Bisphospho-D-glycerate → ATP + H+ + 3-Phosphoglycerate | cytosol | 2.7.2.3 | - | -
2-Phospho-D-glycerate 2,3-phosphomutase | 2-Phospho-D-glycerate ⇌ 3-Phosphoglycerate | cytosol | 5.4.2.1, 5.4.2.4 | - | -
alpha-D-Glucose 1-epimerase | D-Glucose ⇌ beta-D-Glucose | cytosol | 5.1.3.3 | - | -
ATP:D-glucose 6-phosphotransferase | ATP + beta-D-Glucose → ADP + beta-D-Glucose 6-phosphate | cytosol | 2.7.1.1, 2.7.1.2 | - | -
Arbutin 6-phosphate glucohydrolase | H2O + Arbutin-6P → Quinol + beta-D-Glucose 6-phosphate | cytosol | 3.2.1.86 | - | -
Salicin 6-phosphate glucohydrolase | H2O + Salicin-6P → beta-D-Glucose 6-phosphate + Saligenin | cytosol | 3.2.1.86 | - | -